A KEGG organism pathway
Organism: Rhodopseudomonas boonkerdii (Prokaryotes > Bacteria > Alphaproteobacteria > Rhodopseudomonas) (part 5 of 8)
Genes are placed on KEGG's reference pathway by orthology. The organism may not use every step.

Reaction sequence 74 (genes listed for only part of it)
Step 3: 2-Dehydropantoate <=> (R)-Pantoate. (R)-Pantoate + NADP+ <=> 2-Dehydropantoate + NADPH + H+ (R02472, EC 1.1.1.169). Catalysed by 2-dehydropantoate 2-reductase: panE (E0H22_01160), E0H22_04900, E0H22_06600, E0H22_12280.
Step 4: New starting compound: L-Aspartate <=> beta-Alanine. Reaction R00489. No gene is listed for this step.
Step 5: (R)-Pantoate + beta-Alanine <=> Pantothenate. ATP + (R)-Pantoate + beta-Alanine <=> AMP + Diphosphate + Pantothenate (R02473, EC 6.3.2.1). Catalysed by pantoate--beta-alanine ligase: E0H22_16510.

Reaction sequence 75 (genes listed for only part of it)
Step 1: D-Galactonate <=> 2-Dehydro-3-deoxy-D-galactonate. Reaction R03033. No gene is listed for this step.
Step 2: 2-Dehydro-3-deoxy-D-galactonate <=> 2-Dehydro-3-deoxy-6-phospho-D-galactonate. ATP + 2-Dehydro-3-deoxy-D-galactonate <=> ADP + 2-Dehydro-3-deoxy-6-phospho-D-galactonate (R03387, EC 2.7.1.58). Catalysed by 2-dehydro-3-deoxygalactonokinase: E0H22_07985.
Step 3: 2-Dehydro-3-deoxy-6-phospho-D-galactonate <=> D-Glyceraldehyde 3-phosphate. 2-Dehydro-3-deoxy-6-phospho-D-galactonate <=> Pyruvate + D-Glyceraldehyde 3-phosphate (R01064, EC 4.1.2.21). Catalysed by 2-dehydro-3-deoxyphosphogalactonate aldolase: E0H22_07980.
Step 4: D-Glyceraldehyde 3-phosphate <=> 3-Phospho-D-glyceroyl phosphate. Reaction R01061 (gap), as in step 5 of reaction sequence 12.
Step 5: 3-Phospho-D-glyceroyl phosphate <=> 3-Phospho-D-glycerate. Reaction R01512 (E0H22_20970), as in step 4 of reaction sequence 12.

Reaction sequence 76 (genes listed for only part of it)
Step 1: D-Gluconic acid <=> 2-Dehydro-3-deoxy-D-gluconate. Reaction R01538. No gene is listed for this step.
Step 2: 2-Dehydro-3-deoxy-D-gluconate <=> 2-Dehydro-3-deoxy-6-phospho-D-gluconate. ATP + 2-Dehydro-3-deoxy-D-gluconate <=> ADP + 2-Dehydro-3-deoxy-6-phospho-D-gluconate (R01541, EC 2.7.1.45). Catalysed by 2-dehydro-3-deoxygluconokinase: E0H22_11365.
Step 3: 2-Dehydro-3-deoxy-6-phospho-D-gluconate <=> D-Glyceraldehyde 3-phosphate + Pyruvate (R05605, EC 4.1.2.14). Catalysed by 2-dehydro-3-deoxyphosphogluconate aldolase / (4S)-4-hydroxy-2-oxoglutarate aldolase: eda (E0H22_11370).
Step 4: D-Glyceraldehyde 3-phosphate <=> 3-Phospho-D-glyceroyl phosphate. Reaction R01061 (gap), as in step 5 of reaction sequence 12.
Step 5: 3-Phospho-D-glyceroyl phosphate <=> 3-Phospho-D-glycerate. Reaction R01512 (E0H22_20970), as in step 4 of reaction sequence 12.

Reaction sequence 77
Step 1: L-Ornithine <=> L-Glutamate 5-semialdehyde. L-Ornithine + 2-Oxoglutarate <=> L-Glutamate 5-semialdehyde + L-Glutamate (R00667, EC 2.6.1.13). Catalysed by ornithine--oxo-acid transaminase: hpnO (E0H22_09870).
Step 2: L-Glutamate 5-semialdehyde <=> (S)-1-Pyrroline-5-carboxylate. L-Glutamate 5-semialdehyde <=> (S)-1-Pyrroline-5-carboxylate + H2O (R03314). Non-enzymatic.
Step 3: (S)-1-Pyrroline-5-carboxylate <=> L-Proline. L-Proline + NAD+ <=> (S)-1-Pyrroline-5-carboxylate + NADH + H+ (R01248, EC 1.5.1.2). Catalysed by pyrroline-5-carboxylate reductase: E0H22_06785. Alternatively: Reaction R01251 (E0H22_06785), as in step 4 of reaction sequence 37.
Step 4: L-Proline <=> (S)-1-Pyrroline-5-carboxylate. Reaction R01253 (putA), as in step 1 of reaction sequence 47.

Reaction sequence 78 (genes listed for only part of it)
Step 1: L-Glutamate <=> 4-Aminobutanoate. Reaction R00261. No gene is listed for this step.
Step 2: 4-Aminobutanoate <=> Succinate semialdehyde. 4-Aminobutanoate + 2-Oxoglutarate <=> Succinate semialdehyde + L-Glutamate (R01648, EC 2.6.1.19). Catalysed by 4-aminobutyrate aminotransferase / (S)-3-amino-2-methylpropionate transaminase / 5-aminovalerate transaminase: gabT (E0H22_20025).
Step 3: Succinate semialdehyde <=> Succinate. Succinate semialdehyde + NAD+ + H2O <=> Succinate + NADH + H+ (R00713, EC 1.2.1.16). Catalysed by succinate-semialdehyde dehydrogenase / glutarate-semialdehyde dehydrogenase: E0H22_00200, E0H22_19320. Alternatively: Succinate semialdehyde + NADP+ + H2O <=> Succinate + NADPH + H+ (R00714, EC 1.2.1.16, 1.2.1.79). Catalysed by succinate-semialdehyde dehydrogenase / glutarate-semialdehyde dehydrogenase: E0H22_00200, E0H22_19320.

Reaction sequence 79 (genes listed for only part of it)
Step 1: D-Ribulose 5-phosphate <=> D-Arabinose 5-phosphate. D-Arabinose 5-phosphate <=> D-Ribulose 5-phosphate (R01530, EC 5.3.1.13). Catalysed by arabinose-5-phosphate isomerase: E0H22_05655.
Step 2: D-Arabinose 5-phosphate <=> 3-Deoxy-D-manno-octulosonate 8-phosphate. 3-Deoxy-D-manno-octulosonate 8-phosphate + Orthophosphate <=> Phosphoenolpyruvate + D-Arabinose 5-phosphate + H2O (R03254, EC 2.5.1.55). Catalysed by 2-dehydro-3-deoxyphosphooctonate aldolase (KDO 8-P synthase): E0H22_13040.
Step 3: 3-Deoxy-D-manno-octulosonate 8-phosphate <=> 3-Deoxy-D-manno-octulosonate. Reaction R03350. No gene is listed for this step.
Step 4: 3-Deoxy-D-manno-octulosonate <=> CMP-3-deoxy-D-manno-octulosonate. CTP + 3-Deoxy-D-manno-octulosonate <=> Diphosphate + CMP-3-deoxy-D-manno-octulosonate (R03351, EC 2.7.7.38). Catalysed by 3-deoxy-manno-octulosonate cytidylyltransferase (CMP-KDO synthetase): E0H22_21455.

Reaction sequence 80 (genes listed for only part of it)
Step 1: Tetrahydrofolate <=> 5,10-Methylenetetrahydrofolate. Reaction R00945 (E0H22_12410), as in step 1 of reaction sequence 57.
Step 2: 5,10-Methylenetetrahydrofolate <=> 5,10-Methenyltetrahydrofolate. 5,10-Methylenetetrahydrofolate + NADP+ <=> 5,10-Methenyltetrahydrofolate + NADPH (R01220, EC 1.5.1.5). Catalysed by methylenetetrahydrofolate dehydrogenase (NADP+) / methenyltetrahydrofolate cyclohydrolase: folD (E0H22_02130).
Step 3: 5,10-Methenyltetrahydrofolate <=> 10-Formyltetrahydrofolate. 5,10-Methenyltetrahydrofolate + H2O <=> 10-Formyltetrahydrofolate + H+ (R01655, EC 3.5.4.9). Catalysed by methylenetetrahydrofolate dehydrogenase (NADP+) / methenyltetrahydrofolate cyclohydrolase: folD.
Step 4: 10-Formyltetrahydrofolate <=> Tetrahydrofolate. Reaction R00943. No gene is listed for this step.

Reaction sequence 81 (genes listed for only part of it)
Step 1: Pyruvate <=> (R)-2-Methylmalate. Reaction R07399. No gene is listed for this step.
Step 2: (R)-2-Methylmalate <=> 2-Methylmaleate. (R)-2-Methylmalate <=> 2-Methylmaleate + H2O (R03896, EC 4.2.1.35). Catalysed by 3-isopropylmalate/(R)-2-methylmalate dehydratase large subunit: leuC; 3-isopropylmalate/(R)-2-methylmalate dehydratase small subunit: leuD.
Step 3: 2-Methylmaleate <=> D-erythro-3-Methylmalate. 2-Methylmaleate + H2O <=> D-erythro-3-Methylmalate (R03898, EC 4.2.1.35). Catalysed by 3-isopropylmalate/(R)-2-methylmalate dehydratase large subunit: leuC; 3-isopropylmalate/(R)-2-methylmalate dehydratase small subunit: leuD.
Step 4: D-erythro-3-Methylmalate <=> 2-Oxobutanoate. 2-Oxobutanoate + CO2 + NADH + H+ <=> D-erythro-3-Methylmalate + NAD+ (R00994, EC 1.1.1.85). Catalysed by 3-isopropylmalate dehydrogenase: leuB.

Reaction sequence 82 (genes listed for only part of it)
Step 1: Catechol <=> cis,cis-Muconate. Catechol + Oxygen <=> cis,cis-Muconate (R00817, EC 1.13.11.1). Catalysed by catechol 1,2-dioxygenase: E0H22_01970.
Step 2: cis,cis-Muconate <=> (S)-5-Oxo-2,5-dihydrofuran-2-acetate (R06989, EC 5.5.1.1). Catalysed by muconate cycloisomerase: E0H22_19190.
Step 3: (S)-5-Oxo-2,5-dihydrofuran-2-acetate <=> 2-Oxo-2,3-dihydrofuran-5-acetate. Reaction R06990. No gene is listed for this step.
Step 4: 2-Oxo-2,3-dihydrofuran-5-acetate <=> 3-Oxoadipate. 2-Oxo-2,3-dihydrofuran-5-acetate + H2O <=> 3-Oxoadipate (R02991, EC 3.1.1.24). Catalysed by 3-oxoadipate enol-lactonase: E0H22_08240, pcaD (E0H22_10325).

Reaction sequence 83 (genes listed for only part of it)
Step 1: Uracil <=> (Z)-3-Ureidoacrylate peracid. Reaction R09936. No gene is listed for this step.
Step 2: (Z)-3-Ureidoacrylate peracid <=> (Z)-3-Peroxyaminoacrylate. (Z)-3-Ureidoacrylate peracid + H2O <=> (Z)-3-Peroxyaminoacrylate + Carbamate (R09947, EC 3.5.1.110). Catalysed by ureidoacrylate peracid hydrolase: E0H22_10690.
Step 3: (Z)-3-Peroxyaminoacrylate <=> Aminoacrylate (R09982). Catalysed by aminoacrylate peracid reductase: E0H22_10695.
Step 4: Aminoacrylate <=> 3-Oxopropanoate. Aminoacrylate + H2O <=> 3-Oxopropanoate + Ammonia (R09983, EC 3.5.1.-). Catalysed by aminoacrylate hydrolase: E0H22_10705, rutD (E0H22_10720).
Step 5: 3-Oxopropanoate <=> 3-Hydroxypropanoate. Reaction R09289. No gene is listed for this step.

Reaction sequence 84 (genes listed for only part of it)
Step 1: 5-(2-Hydroxyethyl)-4-methylthiazole <=> 4-Methyl-5-(2-phosphooxyethyl)thiazole. Reaction R04448. No gene is listed for this step.
Step 2: New starting compound: 4-Amino-5-hydroxymethyl-2-methylpyrimidine <=> 4-Amino-2-methyl-5-(phosphooxymethyl)pyrimidine. ATP + 4-Amino-5-hydroxymethyl-2-methylpyrimidine <=> ADP + 4-Amino-2-methyl-5-(phosphooxymethyl)pyrimidine (R03471, EC 2.7.1.49). Catalysed by hydroxymethylpyrimidine/phosphomethylpyrimidine kinase: thiD.
Step 3: 4-Amino-2-methyl-5-(phosphooxymethyl)pyrimidine <=> 4-Amino-5-hydroxymethyl-2-methylpyrimidine diphosphate. Reaction R04509 (thiD), as in step 7 of reaction sequence 61.
Step 4: 4-Amino-5-hydroxymethyl-2-methylpyrimidine diphosphate + 4-Methyl-5-(2-phosphooxyethyl)thiazole <=> Thiamin monophosphate. 4-Amino-5-hydroxymethyl-2-methylpyrimidine diphosphate + 4-Methyl-5-(2-phosphooxyethyl)thiazole <=> Diphosphate + Thiamin monophosphate (R03223, EC 2.5.1.3). Catalysed by thiamine-phosphate pyrophosphorylase: E0H22_08545, E0H22_21000.

Reaction sequence 85 (genes listed for only part of it)
Step 1: S,S-Dimethyl-beta-propiothetin <=> 3-(Methylthio)propanoate. Reaction R10333. No gene is listed for this step.
Step 2: 3-(Methylthio)propanoate <=> 3-(Methylthio)propanoyl-CoA. ATP + 3-(Methylthio)propanoate + CoA <=> AMP + Diphosphate + 3-(Methylthio)propanoyl-CoA (R10820, EC 6.2.1.44). Catalysed by 3-(methylthio)propionyl---CoA ligase: E0H22_13885, E0H22_21500.
Step 3: 3-(Methylthio)propanoyl-CoA <=> 3-(Methylthio)acryloyl-CoA. 3-(Methylthio)propanoyl-CoA + Acceptor <=> 3-(Methylthio)acryloyl-CoA + Reduced acceptor (R11130, EC 1.3.99.41). Catalysed by 3-(methylsulfanyl)propanoyl-CoA dehydrogenase: E0H22_03035, E0H22_19575.
Step 4: 3-(Methylthio)acryloyl-CoA <=> Methanethiol + Acetaldehyde. 3-(Methylthio)acryloyl-CoA + 2 H2O <=> Acetaldehyde + Methanethiol + CoA + CO2 (R10936, EC 4.2.1.155). Catalysed by (methylthio)acryloyl-CoA hydratase: E0H22_20670.

Reaction sequence 86 (genes listed for only part of it)
Step 1: 1,6-Anhydro-N-acetyl-beta-muramate <=> N-Acetylmuramic acid 6-phosphate. ATP + 1,6-Anhydro-N-acetyl-beta-muramate + H2O <=> ADP + N-Acetylmuramic acid 6-phosphate (R12755, EC 2.7.1.170). Catalysed by anhydro-N-acetylmuramic acid kinase: E0H22_15015.
Step 2: N-Acetylmuramic acid 6-phosphate <=> N-Acetylmuramate. Reaction R11785. No gene is listed for this step.
Step 3: N-Acetylmuramate <=> N-Acetylmuramic acid alpha-1-phosphate. N-Acetylmuramate + ATP <=> N-Acetylmuramic acid alpha-1-phosphate + ADP (R11024, EC 2.7.1.221). Catalysed by N-acetylmuramate 1-kinase: tsaE (E0H22_01890).
Step 4: N-Acetylmuramic acid alpha-1-phosphate <=> UDP-N-acetylmuramate. N-Acetylmuramic acid alpha-1-phosphate + UTP <=> UDP-N-acetylmuramate + Diphosphate (R11025, EC 2.7.7.99). Catalysed by N-acetyl-alpha-D-muramate 1-phosphate uridylyltransferase: E0H22_01880.

Reaction sequence 87 (genes listed for only part of it)
Step 1: Dimethylallyl diphosphate + Isopentenyl diphosphate <=> Geranyl diphosphate. Dimethylallyl diphosphate + Isopentenyl diphosphate <=> Diphosphate + Geranyl diphosphate (R01658, EC 2.5.1.1). Catalysed by farnesyl diphosphate synthase: E0H22_22470.
Step 2: Geranyl diphosphate + Isopentenyl diphosphate <=> trans,trans-Farnesyl diphosphate. Geranyl diphosphate + Isopentenyl diphosphate <=> Diphosphate + trans,trans-Farnesyl diphosphate (R02003, EC 2.5.1.10). Catalysed by farnesyl diphosphate synthase: E0H22_22470.
Step 3: trans,trans-Farnesyl diphosphate + Isopentenyl diphosphate <=> Geranylgeranyl diphosphate. Reaction R02061. No gene is listed for this step.

Reaction sequence 88 (genes listed for only part of it)
Step 1: L-Methionine <=> S-Adenosyl-L-methionine. Orthophosphate + Diphosphate + S-Adenosyl-L-methionine <=> ATP + L-Methionine + H2O (R00177, EC 2.5.1.6). Catalysed by S-adenosylmethionine synthetase: E0H22_09430.
Step 2: S-Adenosyl-L-methionine <=> S-Adenosyl-L-homocysteine. Reaction R04858. No gene is listed for this step.
Step 3: S-Adenosyl-L-homocysteine <=> L-Homocysteine. S-Adenosyl-L-homocysteine + H2O <=> Adenosine + L-Homocysteine (R00192, EC 3.13.2.1). Catalysed by adenosylhomocysteinase: E0H22_09435.
Step 4: L-Serine + L-Homocysteine <=> L-Cystathionine. Reaction R01290. No gene is listed for this step.

Reaction sequence 89 (genes listed for only part of it)
Step 1: Putrescine <=> N-Acetylputrescine. Reaction R01156. No gene is listed for this step.
Step 2: N-Acetylputrescine <=> N4-Acetylaminobutanal. N-Acetylputrescine + H2O + Oxygen <=> N4-Acetylaminobutanal + Ammonia + Hydrogen peroxide (R04025, EC 1.4.3.4). Catalysed by monoamine oxidase: E0H22_02100.
Step 3: N4-Acetylaminobutanal <=> 4-Acetamidobutanoate. N4-Acetylaminobutanal + NAD+ + H2O <=> 4-Acetamidobutanoate + NADH + H+ (R05050, EC 1.2.1.3). Catalysed by aldehyde dehydrogenase (NAD+): E0H22_07855, E0H22_09575.
Step 4: 4-Acetamidobutanoate <=> 4-Aminobutanoate. Reaction R01987. No gene is listed for this step.

Reaction sequence 90 (genes listed for only part of it)
Step 1: alpha-D-Glucose <=> alpha-D-Glucose 6-phosphate. Reaction R01786 or R02189. No gene is listed for this step.
Step 2: alpha-D-Glucose 6-phosphate <=> D-Glucose 1-phosphate. D-Glucose 1-phosphate <=> alpha-D-Glucose 6-phosphate (R00959, EC 5.4.2.2). Catalysed by phosphoglucomutase: E0H22_19605; phosphomannomutase / phosphoglucomutase: E0H22_23015.
Step 3: D-Glucose 1-phosphate <=> UDP-glucose. UTP + D-Glucose 1-phosphate <=> Diphosphate + UDP-glucose (R00289, EC 2.7.7.9). Catalysed by UTP--glucose-1-phosphate uridylyltransferase: E0H22_05675.

Reaction sequence 91
Step 1: Starch <=> D-Glucose 1-phosphate. Starch + Orthophosphate <=> Amylose + D-Glucose 1-phosphate (R02111, EC 2.4.1.1). Catalysed by glycogen phosphorylase: E0H22_23090; 4-alpha-glucanotransferase: malQ (E0H22_08100).
Step 2: D-Glucose 1-phosphate <=> D-Glucose 6-phosphate (R08639, EC 5.4.2.2). Catalysed by phosphoglucomutase: E0H22_19605; phosphomannomutase / phosphoglucomutase: E0H22_23015.

Further reactions
* 3-Hydroxypropionyl-CoA <=> Propenoyl-CoA. 3-Hydroxypropionyl-CoA <=> Propenoyl-CoA + H2O (R03045, EC 4.2.1.17). Catalysed by enoyl-CoA hydratase: E0H22_09735; 3-hydroxyacyl-CoA dehydrogenase / enoyl-CoA hydratase / 3-hydroxybutyryl-CoA epimerase: E0H22_03025, E0H22_22245.
* Propenoyl-CoA <=> Propanoyl-CoA. Propanoyl-CoA + NADP+ <=> Propenoyl-CoA + NADPH + H+ (R00919, EC 1.3.1.-). Catalysed by acrylyl-CoA reductase (NADPH): E0H22_04415.
* Catechol <=> 2-Hydroxymuconate semialdehyde. Catechol + Oxygen <=> 2-Hydroxymuconate semialdehyde (R00816, EC 1.13.11.2). Catalysed by catechol 2,3-dioxygenase: E0H22_24700.
* 2-Hydroxymuconate <=> gamma-Oxalocrotonate (R03966, EC 5.3.2.6). Catalysed by 4-oxalocrotonate tautomerase: E0H22_06690.
* 4-Methylcatechol <=> 2-Hydroxy-5-methyl-cis,cis-muconic semialdehyde. 4-Methylcatechol + Oxygen <=> 2-Hydroxy-5-methyl-cis,cis-muconic semialdehyde (R05295, EC 1.13.11.2). Catalysed by catechol 2,3-dioxygenase: E0H22_24700.
* 2-Hydroxy-5-methyl-cis,cis-muconate <=> 2-Oxo-5-methyl-cis-muconate (R05389, EC 5.3.2.6). Catalysed by 4-oxalocrotonate tautomerase: E0H22_06690.
* 2-Oxoglutarate <=> L-Glutamate. L-Glutamate + NADP+ + H2O <=> 2-Oxoglutarate + Ammonia + NADPH + H+ (R00248, EC 1.4.1.13, 1.4.1.3). Catalysed by glutamate dehydrogenase (NAD(P)+): E0H22_11635; glutamate synthase (NADPH) large chain: gltB (E0H22_05715); glutamate synthase (NADPH) small chain: E0H22_05720.
* 5'-Methylthioadenosine <=> 5-Methylthio-D-ribose. 5'-Methylthioadenosine + H2O <=> Adenine + 5-Methylthio-D-ribose (R01401, EC 3.2.2.9). Catalysed by adenosylhomocysteine nucleosidase: E0H22_22945.
* 5'-Methylthioadenosine <=> S-Methyl-5-thio-D-ribose 1-phosphate. 5'-Methylthioadenosine + Orthophosphate <=> Adenine + S-Methyl-5-thio-D-ribose 1-phosphate (R01402, EC 2.4.2.28). Catalysed by purine-nucleoside/S-methyl-5'-thioadenosine phosphorylase / adenosine deaminase: pgeF.
* Cobyrinate <=> Cob(II)yrinate a,c diamide. Cobyrinate + 2 L-Glutamine + 2 ATP + 2 H2O <=> Cob(II)yrinate a,c diamide + 2 L-Glutamate + 2 ADP + 2 Orthophosphate (R05815, EC 6.3.5.11). Catalysed by cobyrinic acid a,c-diamide synthase: E0H22_20815.
* Geranylgeranyl diphosphate <=> Prephytoene diphosphate. 2 Geranylgeranyl diphosphate <=> Diphosphate + Prephytoene diphosphate (R02065, EC 2.5.1.32). Catalysed by 15-cis-phytoene synthase: E0H22_14795.
* Prephytoene diphosphate <=> 15-cis-Phytoene. Prephytoene diphosphate <=> Diphosphate + 15-cis-Phytoene (R04218, EC 2.5.1.32). Catalysed by 15-cis-phytoene synthase: E0H22_14795.
* Phosphoenolpyruvate <=> Pyruvate. ATP + Pyruvate <=> ADP + Phosphoenolpyruvate (R00200, EC 2.7.1.40). Catalysed by pyruvate kinase: pyk (E0H22_21825).
* 5-Methylphenazine-1-carboxylate <=> Pyocyanine. 5-Methylphenazine-1-carboxylate + NADH + Oxygen <=> Pyocyanine + NAD+ + CO2 + H2O (R11346, EC 1.14.13.218). Catalysed by 5-methylphenazine-1-carboxylate 1-monooxygenase: E0H22_08280, E0H22_20405.
* 5-Aminopentanoate <=> 5-Oxopentanoate. 5-Aminopentanoate + 2-Oxoglutarate <=> 5-Oxopentanoate + L-Glutamate (R02274, EC 2.6.1.48). Catalysed by 4-aminobutyrate aminotransferase / (S)-3-amino-2-methylpropionate transaminase / 5-aminovalerate transaminase: gabT.
* 5-Oxopentanoate <=> Glutarate. 5-Oxopentanoate + NAD+ + H2O <=> Glutarate + NADH + H+ (R02401, EC 1.2.1.20). Catalysed by succinate-semialdehyde dehydrogenase / glutarate-semialdehyde dehydrogenase: E0H22_00200, E0H22_19320.
* Glutaryl-CoA <=> Crotonoyl-CoA. Glutaryl-CoA + Electron-transferring flavoprotein <=> Crotonoyl-CoA + Reduced electron-transferring flavoprotein + CO2 (R02488, EC 1.3.8.6). Catalysed by glutaryl-CoA dehydrogenase: E0H22_19925.
* 2-Succinylbenzoyl-CoA <=> 1,4-Dihydroxy-2-naphthoyl-CoA. 2-Succinylbenzoyl-CoA <=> 1,4-Dihydroxy-2-naphthoyl-CoA + H2O (R07263, EC 4.1.3.36). Catalysed by naphthoate synthase: E0H22_25050.
* Hydrogenobyrinate <=> Hydrogenobyrinate a,c diamide. Hydrogenobyrinate + 2 L-Glutamine + 2 ATP + 2 H2O <=> Hydrogenobyrinate a,c diamide + 2 Orthophosphate + 2 L-Glutamate + 2 ADP (R05224, EC 6.3.5.9). Catalysed by cobyrinic acid a,c-diamide synthase: E0H22_20815.
* Hydrogenobyrinate a,c diamide <=> Cob(II)yrinate a,c diamide. Hydrogenobyrinate a,c diamide + Cobalt ion + ATP + H2O <=> Cob(II)yrinate a,c diamide + Orthophosphate + ADP + H+ (R05227, EC 6.6.1.2). Catalysed by cobaltochelatase CobN: cobN (E0H22_18885); cobaltochelatase CobS: cobS (E0H22_04745); cobaltochelatase CobT: cobT (E0H22_04755).
* 2-Phosphoglycolate <=> Glycolate. 2-Phosphoglycolate + H2O <=> Glycolate + Orthophosphate (R01334, EC 3.1.3.18). Catalysed by phosphoglycolate phosphatase: E0H22_11075, E0H22_14750, E0H22_20180.
* Glycolate + Oxygen <=> Glyoxylate + Hydrogen peroxide (R00475, EC 1.1.3.15). Catalysed by glycolate dehydrogenase FAD-linked subunit: E0H22_06390; glycolate dehydrogenase FAD-binding subunit: E0H22_06395; glycolate dehydrogenase iron-sulfur subunit: glcF (E0H22_06400).
* Glyoxylate + L-Glutamate <=> 2-Oxoglutarate + Glycine. Glycine + 2-Oxoglutarate <=> Glyoxylate + L-Glutamate (R00372, EC 2.6.1.44). Catalysed by alanine-glyoxylate transaminase / serine-glyoxylate transaminase / serine-pyruvate transaminase: E0H22_00275, E0H22_09130.
* Glyoxylate <=> Glycine. L-Alanine + Glyoxylate <=> Pyruvate + Glycine (R00369, EC 2.6.1.44). Catalysed by alanine-glyoxylate transaminase / serine-glyoxylate transaminase / serine-pyruvate transaminase: E0H22_00275, E0H22_09130.
* Hydroxypyruvate <=> D-Glycerate. D-Glycerate + NADP+ <=> Hydroxypyruvate + NADPH + H+ (R01392, EC 1.1.1.79, 1.1.1.81). Catalysed by glyoxylate/hydroxypyruvate reductase: E0H22_10160, E0H22_19985.
* Demethylmenaquinol <=> Menaquinol. Demethylmenaquinol + S-Adenosyl-L-methionine <=> Menaquinol + S-Adenosyl-L-homocysteine (R09736, EC 2.1.1.163). Catalysed by demethylmenaquinone methyltransferase / 2-methoxy-6-polyprenyl-1,4-benzoquinol methylase: ubiE.
* 4-Methylbenzyl alcohol <=> p-Tolualdehyde. 4-Methylbenzyl alcohol + NAD+ <=> p-Tolualdehyde + NADH + H+ (R05282, EC 1.1.1.90). Catalysed by aryl-alcohol dehydrogenase: E0H22_04270.
* 2-Methylbenzyl alcohol <=> 2-Methylbenzaldehyde. 2-Methylbenzyl alcohol + NAD+ <=> 2-Methylbenzaldehyde + NADH + H+ (R05348, EC 1.1.1.90). Catalysed by aryl-alcohol dehydrogenase: E0H22_04270.
* 3-Methylbenzyl alcohol <=> 3-Methylbenzaldehyde. 3-Methylbenzyl alcohol + NAD+ <=> 3-Methylbenzaldehyde + NADH + H+ (R05347, EC 1.1.1.90). Catalysed by aryl-alcohol dehydrogenase: E0H22_04270.
* 2-(1,2-Epoxy-1,2-dihydrophenyl)acetyl-CoA <=> 2-Oxepin-2(3H)-ylideneacetyl-CoA (R09837, EC 5.3.3.18). Catalysed by 2-(1,2-epoxy-1,2-dihydrophenyl)acetyl-CoA isomerase: E0H22_04855, E0H22_20205, E0H22_25110.
* 3-Oxo-5,6-dehydrosuberyl-CoA <=> 5-Carboxy-2-pentenoyl-CoA. 3-Oxo-5,6-dehydrosuberyl-CoA + CoA <=> 5-Carboxy-2-pentenoyl-CoA + Acetyl-CoA (R09839, EC 2.3.1.223). Catalysed by 2-(1,2-epoxy-1,2-dihydrophenyl)acetyl-CoA isomerase: E0H22_04855, E0H22_20205, E0H22_25110.
* 5-Carboxy-2-pentenoyl-CoA <=> (3S)-3-Hydroxyadipyl-CoA. 5-Carboxy-2-pentenoyl-CoA + H2O <=> (3S)-3-Hydroxyadipyl-CoA (R06942, EC 4.2.1.17). Catalysed by enoyl-CoA hydratase: E0H22_09735; 3-hydroxyacyl-CoA dehydrogenase / enoyl-CoA hydratase / 3-hydroxybutyryl-CoA epimerase: E0H22_03025, E0H22_22245.
* (3S)-3-Hydroxyadipyl-CoA <=> 3-Oxoadipyl-CoA. (3S)-3-Hydroxyadipyl-CoA + NAD+ <=> 3-Oxoadipyl-CoA + NADH + H+ (R06941, EC 1.1.1.157, 1.1.1.35). Catalysed by 3-hydroxybutyryl-CoA dehydrogenase: E0H22_08220, E0H22_23460, E0H22_25025, E0H22_25030; 3-hydroxyacyl-CoA dehydrogenase / enoyl-CoA hydratase / 3-hydroxybutyryl-CoA epimerase: E0H22_03025, E0H22_22245.
* Coproporphyrin III <=> Fe-coproporphyrin III. Fe-coproporphyrin III + 2 H+ <=> Coproporphyrin III + Fe2+ (R11329, EC 4.99.1.9). Catalysed by protoporphyrin/coproporphyrin ferrochelatase: E0H22_05630.
* L-Formylkynurenine <=> L-Kynurenine. L-Formylkynurenine + H2O <=> Formate + L-Kynurenine (R01959, EC 3.5.1.9). Catalysed by arylformamidase: E0H22_05955, E0H22_08320.
* Oxaloacetate <=> L-Aspartate. L-Aspartate + 2-Oxoglutarate <=> Oxaloacetate + L-Glutamate (R00355, EC 2.6.1.1). Catalysed by aspartate aminotransferase: E0H22_07010, E0H22_23445.
* Glycine <=> 5-Aminolevulinate. Succinyl-CoA + Glycine <=> 5-Aminolevulinate + CoA + CO2 (R00830, EC 2.3.1.37). Catalysed by 5-aminolevulinate synthase: hemA (E0H22_03525).
* N-Acetyl-L-citrulline <=> L-Citrulline. N-Acetyl-L-citrulline + H2O <=> Acetate + L-Citrulline (R09107, EC 3.5.1.16). Catalysed by acetylornithine deacetylase: E0H22_15895, E0H22_20030.
* Anthraniloyl-CoA <=> 2-Methylquinolin-4-ol. Anthraniloyl-CoA + 2 Malonyl-CoA <=> 2-Methylquinolin-4-ol + 3 CO2 + 3 CoA (R12049, EC 2.3.1.-). Catalysed by acyl carrier protein: E0H22_12160.
* Indoleglycerol phosphate <=> Indole. Indoleglycerol phosphate <=> Indole + D-Glyceraldehyde 3-phosphate (R02340, EC 4.2.1.20). Catalysed by tryptophan synthase alpha chain: E0H22_01845; tryptophan synthase beta chain: trpB.
* Acetate <=> Acetyl-CoA. ATP + Acetate + CoA <=> AMP + Diphosphate + Acetyl-CoA (R00235, EC 6.2.1.1). Catalysed by acetyl-CoA synthetase: acs (E0H22_01080), E0H22_15975, E0H22_19910, E0H22_25305.
* L-Gulonate <=> L-Gulono-1,4-lactone. L-Gulono-1,4-lactone + H2O <=> L-Gulonate (R02933, EC 3.1.1.17). Catalysed by gluconolactonase: E0H22_08365, E0H22_09580, E0H22_18135.
* 2-Amino-3-carboxymuconate semialdehyde <=> 2-Aminomuconate semialdehyde. 2-Amino-3-carboxymuconate semialdehyde <=> 2-Aminomuconate semialdehyde + CO2 (R04323, EC 4.1.1.45). Catalysed by aminocarboxymuconate-semialdehyde decarboxylase: E0H22_06185.
* 5,10-Methylenetetrahydrofolate <=> 5-Methyltetrahydrofolate. 5-Methyltetrahydrofolate + NAD+ <=> 5,10-Methylenetetrahydrofolate + NADH + H+ (R07168, EC 1.5.1.54). Catalysed by methylenetetrahydrofolate reductase (NADH): metF (E0H22_21475).
* 6-Hydroxypseudooxynicotine <=> 2,6-Dihydroxypseudooxynicotine. 6-Hydroxypseudooxynicotine + Acceptor + H2O <=> 2,6-Dihydroxypseudooxynicotine + Reduced acceptor (R07514, EC 1.5.99.14). Catalysed by 6-hydroxypseudooxynicotine dehydrogenase subunit alpha: E0H22_06170.
* Thiamin monophosphate <=> Thiamine. Thiamin monophosphate + H2O <=> Thiamine + Orthophosphate (R02135, EC 3.1.3.1). Catalysed by alkaline phosphatase: E0H22_02025.
* 2-trans,6-trans-Farnesal <=> Farnesoic acid. 2-trans,6-trans-Farnesal + NAD+ + H2O <=> Farnesoic acid + NADH + H+ (R08146, EC 1.2.1.3). Catalysed by aldehyde dehydrogenase (NAD+): E0H22_07855, E0H22_09575.
* Dethiobiotin <=> Biotin. Dethiobiotin + Sulfur donor + 2 S-Adenosyl-L-methionine + 2 e- + 2 H+ <=> Biotin + 2 L-Methionine + 2 5'-Deoxyadenosine (R01078, EC 2.8.1.6). Catalysed by biotin synthase: bioB (E0H22_03535).
* L-Threonine <=> 2-Oxobutanoate. L-Threonine <=> 2-Oxobutanoate + Ammonia (R00996, EC 4.3.1.19). Catalysed by threonine dehydratase: ilvA (E0H22_16055), E0H22_18605.
* S-Adenosyl-L-homocysteine <=> S-Ribosyl-L-homocysteine. S-Adenosyl-L-homocysteine + H2O <=> S-Ribosyl-L-homocysteine + Adenine (R00194, EC 3.2.2.9). Catalysed by adenosylhomocysteine nucleosidase: E0H22_22945.
* 7,8-Dihydroneopterin 3'-triphosphate <=> 6-Pyruvoyltetrahydropterin. 7,8-Dihydroneopterin 3'-triphosphate <=> 6-Pyruvoyltetrahydropterin + Triphosphate (R04286, EC 4.2.3.12). Catalysed by 6-pyruvoyltetrahydropterin/6-carboxytetrahydropterin synthase: E0H22_22030.
* Ammonia <=> L-Glutamine. ATP + L-Glutamate + Ammonia <=> ADP + Orthophosphate + L-Glutamine (R00253, EC 6.3.1.2). Catalysed by glutamine synthetase: E0H22_05965, glnA (E0H22_12610), E0H22_13195, E0H22_20115.
* Very-long-chain acyl-CoA <=> Very-long-chain alpha-carboxyacyl-CoA. ATP + Very-long-chain acyl-CoA + HCO3- <=> ADP + Orthophosphate + Very-long-chain alpha-carboxyacyl-CoA (R13256, EC 6.4.1.-). Catalysed by acetyl-CoA/propionyl-CoA/long-chain acyl-CoA carboxylase, biotin carboxylase, biotin carboxyl carrier protein: E0H22_25270.
* (2R)-3-Sulfolactate <=> 3-Sulfopyruvate. (2R)-3-Sulfolactate + NAD+ <=> 3-Sulfopyruvate + NADH + H+ (R07136, EC 1.1.1.37). Catalysed by malate dehydrogenase: mdh.
* 3-Oxopropanoate <=> Acetyl-CoA. 3-Oxopropanoate + CoA + NAD+ <=> Acetyl-CoA + CO2 + NADH + H+ (R00705, EC 1.2.1.18, 1.2.1.27). Catalysed by malonate-semialdehyde dehydrogenase (acetylating) / methylmalonate-semialdehyde dehydrogenase: E0H22_15995.
* 3-Oxopropanoate <=> Acetyl-CoA. 3-Oxopropanoate + CoA + NADP+ <=> Acetyl-CoA + CO2 + NADPH + H+ (R00706, EC 1.2.1.18). Catalysed by malonate-semialdehyde dehydrogenase (acetylating) / methylmalonate-semialdehyde dehydrogenase: E0H22_15995.
* 2-Hydroxy-5-carboxymethylmuconate semialdehyde <=> 5-Carboxymethyl-2-hydroxymuconate. 2-Hydroxy-5-carboxymethylmuconate semialdehyde + NAD+ + H2O <=> 5-Carboxymethyl-2-hydroxymuconate + NADH + H+ (R04418, EC 1.2.1.60). Catalysed by 5-carboxymethyl-2-hydroxymuconic-semialdehyde dehydrogenase: hpaE (E0H22_18060).
* 5-Carboxymethyl-2-hydroxymuconate <=> 5-Carboxy-2-oxohept-3-enedioate (R04379, EC 5.3.3.10). Catalysed by 5-carboxymethyl-2-hydroxymuconate isomerase: E0H22_18055, E0H22_20135.
* Cyclohexane-1-carbonyl-CoA <=> Cyclohex-1-ene-1-carbonyl-CoA. Cyclohexane-1-carbonyl-CoA + Acceptor <=> Cyclohex-1-ene-1-carbonyl-CoA + Reduced acceptor (R05619, EC 1.3.-.-). Catalysed by cyclohexanecarboxyl-CoA dehydrogenase: E0H22_25315.
* 2-Hydroxycyclohexane-1-carbonyl-CoA <=> 2-Oxocyclohexane-1-carbonyl-CoA. 2-Hydroxycyclohexane-1-carbonyl-CoA + NAD+ <=> 2-Oxocyclohexane-1-carbonyl-CoA + NADH + H+ (R05582, EC 1.1.1.-). Catalysed by 2-hydroxycyclohexanecarboxyl-CoA dehydrogenase: E0H22_25340.
* Acetoacetate <=> (R)-3-Hydroxybutanoate. (R)-3-Hydroxybutanoate + NAD+ <=> Acetoacetate + NADH + H+ (R01361, EC 1.1.1.30). Catalysed by 3-hydroxybutyrate dehydrogenase: E0H22_21125, E0H22_24340.
* L-Serine <=> Pyruvate. L-Serine <=> Pyruvate + Ammonia (R00220, EC 4.3.1.19). Catalysed by threonine dehydratase: ilvA, E0H22_18605.
* 3-Aminopropanal <=> beta-Alanine. 3-Aminopropanal + NAD+ + H2O <=> beta-Alanine + NADH + H+ (R00904, EC 1.2.1.3). Catalysed by aldehyde dehydrogenase (NAD+): E0H22_07855, E0H22_09575.
* L-Histidine <=> Hercynine. L-Histidine + 3 S-Adenosyl-L-methionine + H+ <=> Hercynine + 3 S-Adenosyl-L-homocysteine (R01169, EC 2.1.1.44). Catalysed by L-histidine Nalpha-methyltransferase: egtD (E0H22_10180).
* 1D-myo-Inositol 3-phosphate <=> myo-Inositol. 1D-myo-Inositol 3-phosphate + H2O <=> myo-Inositol + Orthophosphate (R01187, EC 3.1.3.25). Catalysed by myo-inositol-1(or 4)-monophosphatase: E0H22_06520, E0H22_21010.
* UDP-alpha-D-galactose <=> UDP-glucose. UDP-glucose <=> UDP-alpha-D-galactose (R00291, EC 5.1.3.2). Catalysed by UDP-glucose 4-epimerase: galE (E0H22_09465), galE (E0H22_09535), E0H22_14790, E0H22_22805.
* 1-Acyl-sn-glycerol 3-phosphate <=> Phosphatidate. Phosphatidate + CoA <=> 1-Acyl-sn-glycerol 3-phosphate + Acyl-CoA (R02241, EC 2.3.1.51). Catalysed by 1-acyl-sn-glycerol-3-phosphate acyltransferase: E0H22_23675.
* 1-Pyrroline-4-hydroxy-2-carboxylate <=> 2,5-Dioxopentanoate. 1-Pyrroline-4-hydroxy-2-carboxylate + H2O <=> 2,5-Dioxopentanoate + Ammonia (R02280, EC 3.5.4.22). Catalysed by 1-pyrroline-4-hydroxy-2-carboxylate deaminase: E0H22_22595.
* 2,5-Dioxopentanoate <=> 2-Oxoglutarate. 2,5-Dioxopentanoate + NADP+ + H2O <=> 2-Oxoglutarate + NADPH + H+ (R00264, EC 1.2.1.3). Catalysed by aldehyde dehydrogenase (NAD+): E0H22_07855, E0H22_09575.
* D-glycero-alpha-D-manno-Heptose 1,7-bisphosphate <=> D-glycero-alpha-D-manno-Heptose 1-phosphate. D-glycero-alpha-D-manno-Heptose 1,7-bisphosphate + H2O <=> D-glycero-alpha-D-manno-Heptose 1-phosphate + Orthophosphate (R09771, EC 3.1.3.83). Catalysed by D-glycero-D-manno-heptose 1,7-bisphosphate phosphatase: E0H22_09485.
* Prephenate <=> Phenylpyruvate. Prephenate <=> Phenylpyruvate + H2O + CO2 (R01373, EC 4.2.1.51). Catalysed by prephenate dehydratase: E0H22_21460.
* Phenylpyruvate <=> L-Phenylalanine. L-Phenylalanine + 2-Oxoglutarate <=> Phenylpyruvate + L-Glutamate (R00694, EC 2.6.1.1, 2.6.1.9). Catalysed by aspartate aminotransferase: E0H22_07010, E0H22_23445; histidinol-phosphate aminotransferase: E0H22_23655.
* Prephenate <=> 3-(4-Hydroxyphenyl)pyruvate. Prephenate + NAD+ <=> 3-(4-Hydroxyphenyl)pyruvate + CO2 + NADH + H+ (R01728, EC 1.3.1.12). Catalysed by cyclohexadieny/prephenate dehydrogenase: E0H22_23660.
* L-Arogenate <=> L-Tyrosine. L-Arogenate + NAD+ <=> L-Tyrosine + CO2 + NADH + H+ (R00732, EC 1.3.1.43). Catalysed by cyclohexadieny/prephenate dehydrogenase: E0H22_23660.
* Benzyl alcohol <=> Benzaldehyde. Benzyl alcohol + NAD+ <=> Benzaldehyde + NADH + H+ (R01763, EC 1.1.1.90). Catalysed by aryl-alcohol dehydrogenase: E0H22_04270.
* L-Arogenate <=> L-Phenylalanine. L-Arogenate <=> L-Phenylalanine + H2O + CO2 (R00691, EC 4.2.1.51). Catalysed by prephenate dehydratase: E0H22_21460.

The pathway described above: Metabolic pathways - Rhodopseudomonas boonkerdii
KEGG pathway rbk01100
